MGYG000313469.gff (ParkinsonLab/ChickenGIT_modeling): 1,4-dimethylbenzene degradation to 4-methylbenzoate
Organism: an organism or community that the file does not name
8 reactions and 2 genes.

reaction | equation | compartment | EC | gene rule | PMID
4-hydroxybenzaldehyde:NAD+ oxidoreductase | H2O + NAD + p-Hydroxybenzaldehyde ⇌ 2 H+ + NADH + 4-Hydroxybenzoate | cytosol | 1.2.1.28 | MGYG000313469_14_10691_9414 | -
Benzaldehyde:NAD+ oxidoreductase | H2O + NAD + Benzaldehyde ⇌ 2 H+ + NADH + Benzoate | cytosol | 1.2.1.28 | MGYG000313469_14_10691_9414 | -
Phenylethylalcohol:NAD+ oxidoreductase | NAD + 2-phenylethanol ⇌ H+ + NADH + alpha-Tolualdehyde | cytosol | 1.1.1.1 | MGYG000313469_40_12112_9524 | -
4-Hydroxyphenylethanol:NAD+ oxidoreductase | NAD + Tyrosol ⇌ H+ + NADH + 4-Hydroxyphenylacetaldehyde | cytosol | 1.1.1.1 | MGYG000313469_40_12112_9524 | -
p-Methylbenzaldehyde:NADP+ oxidoreductase | H2O + NADP + p-Tolualdehyde ⇌ 2 H+ + NADPH + Toluate | cytosol | 1.2.1.7 | MGYG000313469_14_10691_9414 | -
rxn03934 | H2O + NADP + o-Tolualdehyde ⇌ 2 H+ + NADPH + o-Toluate | cytosol | 1.2.1.7 | MGYG000313469_14_10691_9414 | -
rxn03935 | H2O + NADP + m-Tolualdehyde ⇌ 2 H+ + NADPH + m-toluate | cytosol | 1.2.1.7 | MGYG000313469_14_10691_9414 | -
3-hydroxybenzaldehyde:NAD+ oxidoreductase | H2O + NAD + 3-Hydroxybenzaldehyde ⇌ 2 H+ + NADH + 3-Hydroxybenzoate | cytosol | 1.2.1.28 | MGYG000313469_14_10691_9414 | -

Genes: MGYG000313469_14_10691_9414, MGYG000313469_40_12112_9524